A KEGG organism pathway
Organism: Haemophilus influenzae CGSHiCZ412602 (Prokaryotes > Bacteria > other Gammaproteobacteria > Haemophilus)
Genes are placed on KEGG's reference pathway by orthology. The organism may not use every step.

Reactions:
D-Xylulose <=> D-Xylulose 5-phosphate. ATP + D-Xylulose <=> ADP + D-Xylulose 5-phosphate (R01639, EC 2.7.1.17). Catalysed by xylulokinase: xylB (H733_1342).
D-Glucose 1-phosphate => UDP-glucose. UTP + D-Glucose 1-phosphate <=> Diphosphate + UDP-glucose (R00289, EC 2.7.7.9). Catalysed by UTP--glucose-1-phosphate uridylyltransferase: H733_1635.
D-Glucuronate <=> D-Fructuronate (R01482, EC 5.3.1.12). Catalysed by glucuronate isomerase: H733_0688.
D-Mannonate <=> 2-Dehydro-3-deoxy-D-gluconate. D-Mannonate <=> 2-Dehydro-3-deoxy-D-gluconate + H2O (R05606, EC 4.2.1.8). Catalysed by mannonate dehydratase: H733_0681.
D-Galacturonate <=> D-Tagaturonate (R01983, EC 5.3.1.12). Catalysed by glucuronate isomerase: H733_0688.
D-Xylose <=> D-Xylulose (R01432, EC 5.3.1.5). Catalysed by xylose isomerase: H733_1343.
D-Ribulose 5-phosphate <=> D-Xylulose 5-phosphate (R01529, EC 5.1.3.1). Catalysed by ribulose-phosphate 3-epimerase: lsrE (H733_1681), H733_0450.
D-Arabinose <=> D-Ribulose (R01577, EC 5.3.1.3). Catalysed by L-fucose/D-arabinose isomerase: H733_0496.
D-Ribulose => D-Ribulose 1-phosphate. ATP + D-Ribulose <=> ADP + D-Ribulose 1-phosphate (R12695, EC 2.7.1.51). Catalysed by L-fuculokinase: H733_0495.
D-Ribulose 1-phosphate <=> Glycerone phosphate + Glycolaldehyde (R12696, EC 4.1.2.17). Catalysed by L-fuculose-phosphate aldolase: H733_0493.

The pathway described above: Pentose and glucuronate interconversions - Haemophilus influenzae CGSHiCZ412602
KEGG pathway hia00040
Class: Metabolism > Carbohydrate metabolism
